Reactions with no subsystem in Lacticaseibacillus paracasei subsp. tolerans DSM 20258 (part 2 of 2)
Subsystem of Lactobacillus paracasei subsp. tolerans DSM 20258 (Tjmoutinho/Lactobacillus), a genome-scale metabolic model of Lacticaseibacillus paracasei subsp. tolerans DSM 20258. It holds 265 reactions and 196 genes.

136. myristoyl-lipoteichoic acid synthesis (n=24), unlinked, D-alanine substituted (rxn10317_c)
   24 ATP + 24 D-Alanine + Myristoyllipoteichoic acid (n=24), linked, unsubstituted → 24 PPi + 24 AMP + 50 H+ + Myristoyllipoteichoic acid (n=24), linked, D-alanine substituted  (cytosol)
   Genes: 1423830_._3_._peg_._2289

137. diacylglycerol kinase (n-C14:1) (rxn08296_c), EC 2.7.1.107
   ATP + 1,2-Diacyl-sn-glycerol ditetradec-7-enoyl ⇌ ADP + 1,2-ditetradec-7-enoyl-sn-glycerol 3-phosphate  (cytosol)
   Genes: 1423830_._3_._peg_._427

138. CDP-diacylglycerol synthetase (n-C14:1) (rxn08308_c), EC 2.7.7.41
   CTP + 1,2-ditetradec-7-enoyl-sn-glycerol 3-phosphate ⇌ PPi + H+ + CDP-1,2-ditetradec-7-enoylglycerol  (cytosol)
   Genes: 1423830_._3_._peg_._2130

139. O3-acetyl-L-serine:thiosulfate 2-amino-2-carboxyethyltransferase (reducing, L-cysteine-forming) (rxn05733_c), EC 2.5.1.47, 2.5.1.49
   H2S2O3 + O-Acetyl-L-serine + trdrd → Acetate + H+ + Sulfite + L-Cysteine + trdox  (cytosol)
   Genes: 1423830_._3_._peg_._1835

140. rxn03185 (rxn03185_c), EC 2.4.99.8
   CMP-N-acetylneuraminate + GD1a ⇌ CMP + H+ + GT1b  (cytosol)
   Genes: 1423830_._3_._peg_._2161

141. rxn02687 (rxn02687_c), EC 1.1.1.379, 1.2.1.-
   NAD + (R)-Mandelate ⇌ NADH + H+ + Benzoylformate  (cytosol)
   Genes: 1423830_._3_._peg_._2335

142. 4-methyl-pentanoyl-ACP:malonyl-[acyl-carrier-protein] C-acyltransferase (decarboxylating) (rxn05413_c), EC 2.3.1.0
   Malonyl-acyl-carrierprotein- + 4-methyl-pentanoyl-ACP → CO2 + ACP + 6-methyl-3-oxo-heptanoyl-ACP  (cytosol)
   Genes: 1423830_._3_._peg_._923 and 1423830_._3_._peg_._928

143. ATP:sedoheptulose 1-phosphotransferase (rxn02703_c), EC 2.7.1.3
   ATP + Volemulose ⇌ ADP + Sedoheptulose 1-phosphate  (cytosol)
   Genes: 1423830_._3_._peg_._2372

144. reduced-riboflavin:NAD+ oxidoreductase (rxn08521_c), EC 1.5.1.30, 1.5.1.41
   NADH + 2 H+ + Riboflavin ⇌ NAD + Reduced riboflavin  (cytosol)
   Genes: 1423830_._3_._peg_._2164

145. 2-Acetolactate carboxy-lyase (rxn02113_c), EC 4.1.1.5
   H+ + ALCTT → CO2 + ACTN  (cytosol)
   Genes: 1423830_._3_._peg_._633

146. NAD kinase (dTTP) (rxn10060_c), EC 2.7.1.23
   NAD + TTP ⇌ NADP + H+ + dTDP  (cytosol)
   Genes: 1423830_._3_._peg_._1808

147. methionyl aminopeptidase (rxn12638_c)
   H2O + gly-pro-L → Glycine + L-Proline  (cytosol)
   Genes: 1423830_._3_._peg_._1343 or 1423830_._3_._peg_._2168

148. lactate oxidation (rxn08792_c), EC 1.1.2.3
   L-Lactate + Ubiquinone-8 → Pyruvate + Ubiquinol-8  (cytosol)
   Genes: 1423830_._3_._peg_._1495 or 1423830_._3_._peg_._1743 or 1423830_._3_._peg_._273 or 1423830_._3_._peg_._372

149. 2-Acetolactate pyruvate-lyase (carboxylating) (rxn02185_c), EC 2.2.1.6
   TPP + ALCTT ⇌ Pyruvate + 2-Hydroxyethyl-ThPP  (cytosol)
   Genes: 1423830_._3_._peg_._2622 or 1423830_._3_._peg_._634

150. 6-methyl-heptanoyl-ACP:malonyl-[acyl-carrier-protein] C-acyltransferase (decarboxylating) (rxn05417_c), EC 2.3.1.0
   Malonyl-acyl-carrierprotein- + 6-methyl-heptanoyl-ACP → CO2 + ACP + 8-methyl-3-oxo-nonanoyl-ACP  (cytosol)
   Genes: 1423830_._3_._peg_._923 and 1423830_._3_._peg_._928

151. isopentadecanoyl-Diacylglycerol kinase (rxn10256_c), EC 2.7.1.107
   ATP + 1,2-Diisopentadecanoyl-sn-glycerol ⇌ ADP + 1,2-diisopentadecanoyl-sn-glycerol 3-phosphate  (cytosol)
   Genes: 1423830_._3_._peg_._427

152. isopentadecanoyl-phosphatidate cytidylyltransferase (rxn10223_c), EC 2.7.7.41
   CTP + 1,2-diisopentadecanoyl-sn-glycerol 3-phosphate ⇌ PPi + H+ + CDP-1,2-diisopentadecanoylglycerol  (cytosol)
   Genes: 1423830_._3_._peg_._2130

153. Biuret amidohydrolase (rxn03848_c), EC 3.5.1.84
   H2O + H+ + Biuret ⇌ CO2 + NH3 + Urea  (cytosol)
   Genes: 1423830_._3_._peg_._392

154. diacylglycerol kinase (n-C18:1) (rxn08300_c), EC 2.7.1.107
   ATP + 1,2-Diacyl-sn-glycerol dioctadec-11-enoyl ⇌ ADP + 1,2-dioctadec-11-enoyl-sn-glycerol 3-phosphate  (cytosol)
   Genes: 1423830_._3_._peg_._427

155. CDP-diacylglycerol synthetase (n-C18:1) (rxn08312_c), EC 2.7.7.41
   CTP + 1,2-dioctadec-11-enoyl-sn-glycerol 3-phosphate ⇌ PPi + H+ + CDP-1,2-dioctadec-11-enoylglycerol  (cytosol)
   Genes: 1423830_._3_._peg_._2130

156. diacylglycerol kinase (n-C16:0) (rxn08297_c), EC 2.7.1.107
   ATP + 1,2-Diacyl-sn-glycerol dihexadecanoyl ⇌ ADP + 1,2-dihexadecanoyl-sn-glycerol 3-phosphate  (cytosol)
   Genes: 1423830_._3_._peg_._427

157. CDP-diacylglycerol synthetase (n-C16:0) (rxn08309_c), EC 2.7.7.41
   CTP + 1,2-dihexadecanoyl-sn-glycerol 3-phosphate ⇌ PPi + H+ + CDP-1,2-dihexadecanoylglycerol  (cytosol)
   Genes: 1423830_._3_._peg_._2130

158. isopentadecanoyl-lipoteichoic acid synthesis (n=24), unlinked, D-alanine substituted (rxn10322_c)
   24 ATP + 24 D-Alanine + Isopentadecanoyllipoteichoic acid (n=24), linked, unsubstituted → 24 PPi + 24 AMP + 48 H+ + Isopentadecanoyllipoteichoic acid (n=24), linked, D-alanine substituted  (cytosol)
   Genes: 1423830_._3_._peg_._2289

159. Undecaprenyl-diphospho-N-acetylmuramoyl-(N-acetylglucosamine)- (rxn03406_c), EC 6.3.1.2
   ATP + NH3 + Undecaprenyl-diphospho-N-acetylmuramoyl-(N-acetylglucosamine)-L-alanyl-D-glutamyl-L-lysyl-D-alanyl-D-alanine → ADP + Phosphate + H+ + Undecaprenyl-diphospho-N-acetylmuramoyl-(N-acetylglucosamine)-L-alanyl-D-glutaminyl-L-lysyl-D-alanyl-D-alanine  (cytosol)
   Genes: 1423830_._3_._peg_._1021

160. guanylate kinase (GMP:dATP) (rxn09562_c)
   H+ + dATP + GMP ⇌ GDP + dADP  (cytosol)
   Genes: 1423830_._3_._peg_._1149

161. rxn03282 (rxn03282_c), EC 1.1.1.1
   NAD + 5beta-Cholestane-3alpha,7alpha,26-triol ⇌ NADH + H+ + 3alpha,7alpha-Dihydroxy-5beta-cholestan-26-al  (cytosol)
   Genes: 1423830_._3_._peg_._2313 or 1423830_._3_._peg_._2482

162. RNA transcription (rxn13784_c)
   → RNA transcription  (cytosol)
   Genes: 1423830_._3_._peg_._1226 and 1423830_._3_._peg_._1227 and 1423830_._3_._peg_._1364 and 1423830_._3_._peg_._1403 and 1423830_._3_._peg_._1404 and 1423830_._3_._peg_._2056 and 1423830_._3_._peg_._2135 and 1423830_._3_._peg_._2179 and 1423830_._3_._peg_._2273

163. N-Methylhexanamide amidohydrolase (rxn02584_c), EC 3.5.1.39
   H2O + N-Methylhexanamide ⇌ Methanamine + Hexanoate  (cytosol)
   Genes: 1423830_._3_._peg_._454

164. alpha-D-Hexose 1-phosphate 1,6-phosphomutase (rxn02379_c), EC 5.4.2.2
   alpha-D-Hexose 1-phosphate ⇌ alpha-D-Hexose 6-phosphate  (cytosol)
   Genes: 1423830_._3_._peg_._252

165. isotetradecanoyl-lipoteichoic acid synthesis (n=24), unlinked, D-alanine substituted (rxn10321_c)
   24 ATP + 24 D-Alanine + Isotetradecanoyllipoteichoic acid (n=24), linked, unsubstituted → 24 PPi + 24 AMP + 48 H+ + Isotetradecanoyllipoteichoic acid (n=24), linked, D-alanine substituted  (cytosol)
   Genes: 1423830_._3_._peg_._2289

166. aminopeptidase (rxn12643_c), EC 3.4.13.18
   H2O + Ala-Leu → L-Alanine + L-Leucine  (cytosol)
   Genes: 1423830_._3_._peg_._1343 or 1423830_._3_._peg_._2168

167. Secondary_alcohol:NAD+ oxidoreductase (rxn05872_c), EC 1.1.1.1
   NAD + Secondary alcohol ⇌ NADH + H+ + Ketone  (cytosol)
   Genes: 1423830_._3_._peg_._2313 or 1423830_._3_._peg_._2482

168. myristoyl-lipoteichoic acid synthesis (n=24), linked, glucose substituted (rxn10299_c), EC 2.4.1.52
   24 UDP-glucose + Myristoyllipoteichoic acid (n=24), linked, unsubstituted ⇌ 24 UDP + Myristoyllipoteichoic acid (n=24), linked, glucose substituted  (cytosol)
   Genes: 1423830_._3_._peg_._1795 or 1423830_._3_._peg_._1796

169. Protein biosynthesis (rxn13782_c)
   → Protein biosynthesis  (cytosol)
   Genes: (1423830_._3_._peg_._1377 or 1423830_._3_._peg_._2243 or 1423830_._3_._peg_._442) and (1423830_._3_._peg_._2629 or 1423830_._3_._peg_._696) and 1423830_._3_._peg_._1138 and 1423830_._3_._peg_._1145 and 1423830_._3_._peg_._1199 and 1423830_._3_._peg_._1268 and 1423830_._3_._peg_._1363 and 1423830_._3_._peg_._1365 and 1423830_._3_._peg_._1366 and 1423830_._3_._peg_._1367 and 1423830_._3_._peg_._1371 and 1423830_._3_._peg_._1372 and 1423830_._3_._peg_._1373 and 1423830_._3_._peg_._1374 and 1423830_._3_._peg_._1375 and 1423830_._3_._peg_._1376 and 1423830_._3_._peg_._1378 and 1423830_._3_._peg_._1379 and 1423830_._3_._peg_._1380 and 1423830_._3_._peg_._1381 and 1423830_._3_._peg_._1382 and 1423830_._3_._peg_._1383 and 1423830_._3_._peg_._1384 and 1423830_._3_._peg_._1385 and 1423830_._3_._peg_._1386 and 1423830_._3_._peg_._1387 and 1423830_._3_._peg_._1388 and 1423830_._3_._peg_._1389 and 1423830_._3_._peg_._1390 and 1423830_._3_._peg_._1391 and 1423830_._3_._peg_._1397 and 1423830_._3_._peg_._1398 and 1423830_._3_._peg_._1488 and 1423830_._3_._peg_._1703 and 1423830_._3_._peg_._1725 and 1423830_._3_._peg_._1747 and 1423830_._3_._peg_._2026 and 1423830_._3_._peg_._2055 and 1423830_._3_._peg_._2125 and 1423830_._3_._peg_._2169 and 1423830_._3_._peg_._2171 and 1423830_._3_._peg_._2176 and 1423830_._3_._peg_._2177 and 1423830_._3_._peg_._2193 and 1423830_._3_._peg_._2304 and 1423830_._3_._peg_._232 and 1423830_._3_._peg_._236 and 1423830_._3_._peg_._2451 and 1423830_._3_._peg_._2452 and 1423830_._3_._peg_._2549 and 1423830_._3_._peg_._2550 and 1423830_._3_._peg_._2567 and 1423830_._3_._peg_._2614 and 1423830_._3_._peg_._2615 and 1423830_._3_._peg_._2620 and 1423830_._3_._peg_._286 and 1423830_._3_._peg_._287 and 1423830_._3_._peg_._332 and 1423830_._3_._peg_._344 and 1423830_._3_._peg_._511 and 1423830_._3_._peg_._528 and 1423830_._3_._peg_._529 and 1423830_._3_._peg_._530 and 1423830_._3_._peg_._550 and 1423830_._3_._peg_._671 and 1423830_._3_._peg_._679 and 1423830_._3_._peg_._70 and 1423830_._3_._peg_._75 and 1423830_._3_._peg_._76 and 1423830_._3_._peg_._812 and 1423830_._3_._peg_._874 and 1423830_._3_._peg_._881 and 1423830_._3_._peg_._913 and 1423830_._3_._peg_._945 and 1423830_._3_._peg_._947

170. D-Mannitol-1-phosphate:NAD+ 5-oxidoreductase (rxn00546_c), EC 1.1.1.17
   NAD + D-mannitol-1-phosphate ⇌ NADH + H+ + D-fructose-6-phosphate  (cytosol)
   Genes: 1423830_._3_._peg_._468 or 1423830_._3_._peg_._468

171. ITP:D-fructose-6-phosphate 1-phosphotransferase (rxn00557_c), EC 2.7.1.11
   ITP + D-fructose-6-phosphate ⇌ H+ + IDP + D-fructose-1,6-bisphosphate  (cytosol)
   Genes: 1423830_._3_._peg_._2214

172. UTP:D-fructose-6-phosphate 1-phosphotransferase (rxn00556_c), EC 2.7.1.11
   UTP + D-fructose-6-phosphate ⇌ UDP + H+ + D-fructose-1,6-bisphosphate  (cytosol)
   Genes: 1423830_._3_._peg_._2214

173. CTP:D-fructose-6-phosphate 1-phosphotransferase (rxn00554_c), EC 2.7.1.11
   CTP + D-fructose-6-phosphate ⇌ H+ + CDP + D-fructose-1,6-bisphosphate  (cytosol)
   Genes: 1423830_._3_._peg_._2214

174. D-mannose-6-phosphate aldose-ketose-isomerase (rxn00559_c), EC 5.3.1.8
   D-mannose-6-phosphate ⇌ D-fructose-6-phosphate  (cytosol)
   Genes: 1423830_._3_._peg_._752

175. D-glucose-6-phosphate aldose-ketose-isomerase (rxn00558_c), EC 5.3.1.9
   D-glucose-6-phosphate ⇌ D-fructose-6-phosphate  (cytosol)
   Genes: 1423830_._3_._peg_._193

176. 12-methyl-tridecanoyl-ACP:malonyl-[acyl-carrier-protein] C-acyltransferase (decarboxylating) (rxn05429_c), EC 2.3.1.0
   Malonyl-acyl-carrierprotein- + 12-methyl-tridecanoyl-ACP → CO2 + ACP + 14-methyl-3-oxo-pentadecanoyl-ACP  (cytosol)
   Genes: 1423830_._3_._peg_._923 and 1423830_._3_._peg_._928

177. isohexadecanoyl-Diacylglycerol kinase (rxn10258_c), EC 2.7.1.107
   ATP + 1,2-Diisohexadecanoyl-sn-glycerol ⇌ ADP + 1,2-diisohexadecanoyl-sn-glycerol 3-phosphate  (cytosol)
   Genes: 1423830_._3_._peg_._427

178. isohexadecanoyl-phosphatidate cytidylyltransferase (rxn10225_c), EC 2.7.7.41
   CTP + 1,2-diisohexadecanoyl-sn-glycerol 3-phosphate ⇌ PPi + H+ + CDP-1,2-diisohexadecanoylglycerol  (cytosol)
   Genes: 1423830_._3_._peg_._2130

179. palmitoyl-lipoteichoic acid synthesis (n=24), unlinked, D-alanine substituted (rxn10316_c)
   24 ATP + 24 D-Alanine + Palmitoyllipoteichoic acid (n=24), linked, unsubstituted → 24 PPi + 24 AMP + 48 H+ + Palmitoyllipoteichoic acid (n=24), linked, D-alanine substituted  (cytosol)
   Genes: 1423830_._3_._peg_._2289

180. isohexadecanoyl-lipoteichoic acid synthesis (n=24), unlinked, D-alanine substituted (rxn10324_c)
   24 ATP + 24 D-Alanine + Isohexadecanoyllipoteichoic acid (n=24), linked, unsubstituted → 24 PPi + 24 AMP + 48 H+ + Isohexadecanoyllipoteichoic acid (n=24), linked, D-alanine substituted  (cytosol)
   Genes: 1423830_._3_._peg_._2289

181. anteisopentadecanoyl-lipoteichoic acid synthesis (n=24), linked, glucose substituted (rxn10305_c), EC 2.4.1.52
   24 UDP-glucose + Anteisopentadecanoyllipoteichoic acid (n=24), linked, unsubstituted ⇌ 24 UDP + Anteisopentadecanoyllipoteichoic acid (n=24), linked, glucose substituted  (cytosol)
   Genes: 1423830_._3_._peg_._1795 or 1423830_._3_._peg_._1796

182. UDPglucosamine 4-epimerase (rxn02737_c), EC 5.1.3.16
   UDP-glucosamine ⇌ UDP-galactosamine  (cytosol)
   Genes: 1423830_._3_._peg_._2353 or 1423830_._3_._peg_._2674

183. Arbutin 6-phosphate glucohydrolase (rxn08025_c), EC 3.2.1.86
   H2O + Arbutin-6P ⇌ D-glucose-6-phosphate + Quinol  (cytosol)
   Genes: 1423830_._3_._peg_._168 or 1423830_._3_._peg_._2045 or 1423830_._3_._peg_._480

184. O-Acylcarnitine acylhydrolase (rxn06062_c), EC 3.1.1.28
   H2O + O-Acylcarnitine ⇌ Carboxylic acid + H+ + Carnitine  (cytosol)
   Genes: 1423830_._3_._peg_._1058

185. Acyl-CoA hydrolase (rxn05824_c), EC 3.1.2.18, 3.1.2.19, 3.1.2.20
   H2O + Acyl-CoA ⇌ CoA + Carboxylic acid + 2 H+  (cytosol)
   Genes: 1423830_._3_._peg_._2376

186. 6-phospho-beta-glucosidase (rxn09992_c)
   H2O + Salicin-6P → D-glucose-6-phosphate + Saligenin  (cytosol)
   Genes: 1423830_._3_._peg_._168 or 1423830_._3_._peg_._2045 or 1423830_._3_._peg_._480

187. ATP:erythritol 4-phosphotransferase (rxn01754_c), EC 2.7.1.27
   ATP + Phycite ⇌ ADP + D-Erythritol 4-phosphate  (cytosol)
   Genes: 1423830_._3_._peg_._1639 or 1423830_._3_._peg_._1640 or 1423830_._3_._peg_._507

188. 3-Oxooctodecanoyl-ACP:malonyl-[acyl-carrier-protein] C-acyltransferase (decarboxylating) (rxn05460_c), EC 2.3.1.0
   hexadecanoyl-acp + Malonyl-acyl-carrierprotein- → CO2 + ACP + 3-Oxooctodecanoyl-ACP  (cytosol)
   Genes: 1423830_._3_._peg_._923 and 1423830_._3_._peg_._928

189. rxn04132 (rxn04132_c)
   H2O + 5-Hydroxyisourate → CO2 + H+ + (R)-Allantoin  (cytosol)

190. L-Lactate dehydrogenase (menaquinone) (rxn08793_c), EC 1.1.2.3
   L-Lactate + Menaquinone 8 → Pyruvate + Menaquinol 8  (cytosol)
   Genes: 1423830_._3_._peg_._1495 or 1423830_._3_._peg_._1743 or 1423830_._3_._peg_._273 or 1423830_._3_._peg_._372

191. ATP:viomycin O-phosphotransferase (rxn02576_c), EC 2.7.1.103
   ATP + Viomycin ⇌ ADP + H+ + O-Phosphoviomycin  (cytosol)
   Genes: 1423830_._3_._peg_._427

192. anteisopentadecanoyl-Diacylglycerol kinase (rxn10257_c), EC 2.7.1.107
   ATP + 1,2-Dianteisopentadecanoyl-sn-glycerol ⇌ ADP + 1,2-dianteisopentadecanoyl-sn-glycerol 3-phosphate  (cytosol)
   Genes: 1423830_._3_._peg_._427

193. anteisopentadecanoyl-phosphatidate cytidylyltransferase (rxn10224_c), EC 2.7.7.41
   CTP + 1,2-dianteisopentadecanoyl-sn-glycerol 3-phosphate ⇌ PPi + H+ + CDP-1,2-dianteisopentadecanoylglycerol  (cytosol)
   Genes: 1423830_._3_._peg_._2130

194. anteisopentadecanoyl-lipoteichoic acid synthesis (n=24), unlinked, D-alanine substituted (rxn10323_c)
   24 ATP + 24 D-Alanine + Anteisopentadecanoyllipoteichoic acid (n=24), linked, unsubstituted → 24 PPi + 24 AMP + 47 H+ + Anteisopentadecanoyllipoteichoic acid (n=24), linked, D-alanine substituted  (cytosol)
   Genes: 1423830_._3_._peg_._2289

195. ATP:protein-L-histidine N(pi)-phosphotransferase (rxn06197_c), EC 2.7.13.1
   ATP + Protein histidine ⇌ ADP + H+ + Protein N-pros-phosphohistidine  (cytosol)
   Genes: 1423830_._3_._peg_._112 or 1423830_._3_._peg_._2110

196. L-Serine hydro-lyase (adding homocysteine) (rxn03380_c), EC 4.2.1.22
   L-Serine + Selenohomocysteine ⇌ H2O + Selenocystathionine  (cytosol)
   Genes: 1423830_._3_._peg_._727

197. isotetradecanoyl-lipoteichoic acid synthesis (n=24), linked, glucose substituted (rxn10303_c), EC 2.4.1.52
   24 UDP-glucose + Isotetradecanoyllipoteichoic acid (n=24), linked, unsubstituted ⇌ 24 UDP + Isotetradecanoyllipoteichoic acid (n=24), linked, glucose substituted  (cytosol)
   Genes: 1423830_._3_._peg_._1795 or 1423830_._3_._peg_._1796

198. rxn06750 (rxn06750_c), EC 2.4.99.8
   CMP-N-acetylneuraminate + GM2 ⇌ CMP + H+ + GD2  (cytosol)
   Genes: 1423830_._3_._peg_._2161

199. PPTT (rxn03892_c), EC 2.5.1.-, 2.5.1.33
   Isopentenyldiphosphate + pendp → PPi + H+ + all-trans-Hexaprenyl diphosphate  (cytosol)
   Genes: 1423830_._3_._peg_._2109

200. trans-hexaprenyltranstransferase (rxn03891_c), EC 2.5.1.-, 2.5.1.30
   Isopentenyldiphosphate + all-trans-Hexaprenyl diphosphate → PPi + H+ + all-trans-Heptaprenyl diphosphate  (cytosol)
   Genes: 1423830_._3_._peg_._2109

201. rxn12008 (rxn12008_c), EC 2.5.1.-
   Isopentenyldiphosphate + all-trans-Heptaprenyl diphosphate → PPi + H+ + Farnesylfarnesylgeraniol  (cytosol)

202. [Protein]-L-serine epimerase (rxn06870_c), EC 5.1.1.16
   Protein serine ⇌ [Protein]-D-serine  (cytosol)
   Genes: 1423830_._3_._peg_._2287

203. ADP:D-ribose-5-phosphate adenylyltransferase (rxn00773_c), EC 2.7.7.35
   ADP + ribose-5-phosphate ⇌ Phosphate + ADPribose  (cytosol)
   Genes: 1423830_._3_._peg_._2425

204. CMP-N-acetylneuraminate:alpha-N-acetylneuraminyl-2,3-beta-D-galactoside alpha-2,8-N-acetylneuraminyltransferase (rxn06728_c), EC 2.4.99.8
   CMP-N-acetylneuraminate + alpha-N-Acetylneuraminyl-2,3-beta-D-galactosyl-R ⇌ CMP + H+ + alpha-N-Acetylneuraminyl-2,8-alpha-N-acetylneuraminyl-2,3-beta-D- galactosyl-R  (cytosol)
   Genes: 1423830_._3_._peg_._2161

205. S-Methyl-3-phospho-1-thio-D-glycerate phosphohydrolase (rxn03002_c), EC 3.1.3.14
   H2O + S-Methyl-3-phospho-1-thio-D-glycerate ⇌ Phosphate + H+ + S-Methyl-1-thio-D-glycerate  (cytosol)
   Genes: 1423830_._3_._peg_._2683

206. isohexadecanoyl-lipoteichoic acid synthesis (n=24), linked, glucose substituted (rxn10306_c), EC 2.4.1.52
   24 UDP-glucose + Isohexadecanoyllipoteichoic acid (n=24), linked, unsubstituted ⇌ 24 UDP + Isohexadecanoyllipoteichoic acid (n=24), linked, glucose substituted  (cytosol)
   Genes: 1423830_._3_._peg_._1795 or 1423830_._3_._peg_._1796

207. Lysolecithin 2,3-acylmutase (rxn02391_c), EC 5.4.1.1
   3-Lysolecithin ⇌ 2-Lysolecithin  (cytosol)
   Genes: 1423830_._3_._peg_._2012 or 1423830_._3_._peg_._2403

208. Dihydrolipoamide:NAD+ oxidoreductase (rxn01241_c), EC 1.8.1.4
   NAD + Dihydrolipoamide ⇌ NADH + H+ + Lipoamide  (cytosol)
   Genes: 1423830_._3_._peg_._383 or 1423830_._3_._peg_._272

209. 2-oxoglutarate:[dihydrolipoyllysine-residue succinyltransferase]-lipoyllysine 2-oxidoreductase (decarboxylating, acceptor-succinylating) (rxn01243_c), EC 1.2.4.2
   2-Oxoglutarate + H+ + Lipoamide ⇌ CO2 + S-Succinyldihydrolipoamide  (cytosol)
   Genes: 1423830_._3_._peg_._2663

210. diacylglycerol kinase (n-C12:0) (rxn08294_c), EC 2.7.1.107
   ATP + 1,2-Diacyl-sn-glycerol didodecanoyl ⇌ ADP + 1,2-didodecanoyl-sn-glycerol 3-phosphate  (cytosol)
   Genes: 1423830_._3_._peg_._427

211. CDP-diacylglycerol synthetase (n-C12:0) (rxn08306_c), EC 2.7.7.41
   CTP + 1,2-didodecanoyl-sn-glycerol 3-phosphate ⇌ PPi + H+ + CDP-1,2-didodecanoylglycerol  (cytosol)
   Genes: 1423830_._3_._peg_._2130

212. 6-phospho-beta-D-glucosyl-(1->4)-D-glucose 6-phosphoglucohydrolase (rxn00608_c), EC 3.2.1.86
   H2O + cellobiose 6-phoshate → D-Glucose + D-glucose-6-phosphate  (cytosol)
   Genes: (1423830_._3_._peg_._168 or 1423830_._3_._peg_._2045 or 1423830_._3_._peg_._480) or (1423830_._3_._peg_._168 or 1423830_._3_._peg_._2045 or 1423830_._3_._peg_._480)

213. Undecaprenyl-diphospho-N-acetylmuramoyl-(N-acetylglucosamine)- (rxn03409_c), EC 6.3.1.2
   ATP + NH3 + Undecaprenyl-diphospho-N-acetylmuramoyl--N-acetylglucosamine-L-ala-D-glu-meso-2-6-diaminopimeloyl-D-ala-D-ala → ADP + Phosphate + H+ + Undecaprenyl-diphospho-N-acetylmuramoyl-(N-acetylglucosamine)-L-alanyl-D-glutaminyl-meso-2,6-diaminopimeloyl-D-alanyl-D-alanine  (cytosol)
   Genes: 1423830_._3_._peg_._1021

214. adenylate kinase (Inorganic triphosphate) (rxn10052_c)
   AMP + Triphosphate ⇌ ADP + PPi  (cytosol)
   Genes: 1423830_._3_._peg_._1369

215. rxn04133 (rxn04133_c)
   H2O + 5-Hydroxyisourate → CO2 + H+ + Allantoin  (cytosol)

216. 8-methyl-nonanoyl-ACP:malonyl-[acyl-carrier-protein] C-acyltransferase (decarboxylating) (rxn05421_c), EC 2.3.1.0
   Malonyl-acyl-carrierprotein- + 8-methyl-nonanoyl-ACP → CO2 + ACP + 10-methyl-3-oxo-undecanoyl-ACP  (cytosol)
   Genes: 1423830_._3_._peg_._923 and 1423830_._3_._peg_._928

217. hydrogen peroxide reductase (thioredoxin) (rxn09296_c), EC 1.11.1.-
   H2O2 + trdrd → 2 H2O + trdox  (cytosol)
   Genes: Thioredoxin or Thioredoxin

218. isotetradecanoyl-Diacylglycerol kinase (rxn10255_c), EC 2.7.1.107
   ATP + 1,2-Diisotetradecanoyl-sn-glycerol ⇌ ADP + 1,2-diisotetradecanoyl-sn-glycerol 3-phosphate  (cytosol)
   Genes: 1423830_._3_._peg_._427

219. isotetradecanoyl-phosphatidate cytidylyltransferase (rxn10222_c), EC 2.7.7.41
   CTP + 1,2-diisotetradecanoyl-sn-glycerol 3-phosphate ⇌ PPi + H+ + CDP-1,2-diisotetradecanoylglycerol  (cytosol)
   Genes: 1423830_._3_._peg_._2130

220. rxn06759 (rxn06759_c), EC 2.4.99.8
   CMP-N-acetylneuraminate + GM1 ⇌ CMP + H+ + GD1b  (cytosol)
   Genes: 1423830_._3_._peg_._2161

221. S-Alkyl-L-cysteine S-oxide alkyl-sulfenate-lyase (rxn06517_c), EC 4.4.1.4
   S-Alkyl-L-cysteine S-oxide ⇌ Dehydroalanine + Alkyl sulfenate  (cytosol)
   Genes: 1423830_._3_._peg_._1800

222. diacylglycerol kinase (n-C14:0) (rxn08295_c), EC 2.7.1.107
   ATP + 1,2-Diacyl-sn-glycerol ditetradecanoyl ⇌ ADP + 1,2-ditetradecanoyl-sn-glycerol 3-phosphate  (cytosol)
   Genes: 1423830_._3_._peg_._427

223. CDP-diacylglycerol synthetase (n-C14:0) (rxn08307_c), EC 2.7.7.41
   CTP + 1,2-ditetradecanoyl-sn-glycerol 3-phosphate ⇌ PPi + H+ + CDP-1,2-ditetradecanoylglycerol  (cytosol)
   Genes: 1423830_._3_._peg_._2130

224. 2-dehydropantoate formaldehyde-lyase (3-methyl-2-oxobutanoate-forming) (rxn00905_c), EC 2.1.2.11, 4.1.2.12
   2-Dehydropantoate ⇌ Formaldehyde + 3-Methyl-2-oxobutanoate  (cytosol)
   Genes: 1423830_._3_._peg_._2597

225. formaldehyde:NAD+ oxidoreductase (mycothiol-formylating) (rxn03618_c), EC 1.2.1.-, 1.2.1.66
   NAD + Formaldehyde + Mycothiol ⇌ NADH + H+ + S-Formylmycothiol  (cytosol)
   Genes: 1423830_._3_._peg_._2335

226. 10-methyl-undecanoyl-ACP:malonyl-[acyl-carrier-protein] C-acyltransferase (decarboxylating) (rxn05425_c), EC 2.3.1.0
   Malonyl-acyl-carrierprotein- + 10-methyl-undecanoyl-ACP → CO2 + ACP + 12-methyl-3-oxo-tridecanoyl-ACP  (cytosol)
   Genes: 1423830_._3_._peg_._923 and 1423830_._3_._peg_._928

227. diacylglycerol kinase (n-C16:1) (rxn08298_c), EC 2.7.1.107
   ATP + 1,2-Diacyl-sn-glycerol dihexadec-9-enoyl ⇌ ADP + 1,2-dihexadec-9-enoyl-sn-glycerol 3-phosphate  (cytosol)
   Genes: 1423830_._3_._peg_._427

228. CDP-diacylglycerol synthetase (n-C16:1) (rxn08310_c), EC 2.7.7.41
   CTP + 1,2-dihexadec-9-enoyl-sn-glycerol 3-phosphate ⇌ PPi + H+ + CDP-1,2-dihexadec-9-enoylglycerol  (cytosol)
   Genes: 1423830_._3_._peg_._2130

229. Adenosine 3',5'-bisphosphate 3'-phosphohydrolase (rxn00137_c), EC 3.1.3.7
   H2O + Adenosine 3-5-bisphosphate → Phosphate + AMP  (cytosol)

230. TECA4S (rxn10197_c)
   H2O + 30 UDP-glucose + 30 UDP-N-acetyl-D-galactosamine → 30 UDP + 30 H+ + 30 UMP + tcam  (cytosol)

231. isoheptadecanoyl-UDP-glucosyltransferase (monoglucosyl) (rxn10283_c)
   UDP-glucose + 1,2-Diisoheptadecanoyl-sn-glycerol → UDP + Monoglucosyl-1,2 diisoheptadecanoylglycerol  (cytosol)

232. isoheptadecanoyl-UDP-glucosyltransferase (diglucosyl) (rxn10274_c)
   UDP-glucose + Monoglucosyl-1,2 diisoheptadecanoylglycerol → UDP + Diglucosyl-1,2 diisoheptadecanoylglycerol  (cytosol)

233. isoheptadecanoyl-lipoteichoic acid synthesis (n=24), linked, unsubstituted (rxn10292_c), EC 2.7.8.12
   24 CDPglycerol + Diglucosyl-1,2 diisoheptadecanoylglycerol → 24 CMP + 24 H+ + Isoheptadecanoyllipoteichoic acid (n=24), linked, unsubstituted  (cytosol)

234. isoheptadecanoyl-lipoteichoic acid synthesis (n=24), linked, glucose substituted (rxn10301_c), EC 2.4.1.52
   24 UDP-glucose + Isoheptadecanoyllipoteichoic acid (n=24), linked, unsubstituted ⇌ 24 UDP + Isoheptadecanoyllipoteichoic acid (n=24), linked, glucose substituted  (cytosol)
   Genes: 1423830_._3_._peg_._1795 or 1423830_._3_._peg_._1796

235. isoheptadecanoyl-lipoteichoic acid synthesis (n=24), unlinked, D-alanine substituted (rxn10319_c)
   24 ATP + 24 D-Alanine + Isoheptadecanoyllipoteichoic acid (n=24), linked, unsubstituted → 24 PPi + 24 AMP + 48 H+ + Isoheptadecanoyllipoteichoic acid (n=24), linked, D-alanine substituted  (cytosol)
   Genes: 1423830_._3_._peg_._2289

236. isoheptadecanoyl-lipoteichoic acid synthesis (n=24), linked, N-acetylglucosamine substituted (rxn10310_c), EC 2.7.8.-
   24 UDP-N-acetylglucosamine + Isoheptadecanoyllipoteichoic acid (n=24), linked, unsubstituted → 24 UDP + Isoheptadecanoyllipoteichoic acid (n=24), linked, N-acetyl-D-glucosamine  (cytosol)

237. CDP-glycerol:poly(glycerophosphate) glycerophosphotransferase (rxn10192_c), EC 2.7.8.12
   45 CDPglycerol + N-Acetyl-beta-D-mannosaminyl-1,4-N-acetyl-D- glucosaminyldiphosphoundecaprenol → 45 CMP + 45 H+ + Prenol-45n teichoic acid  (cytosol)

238. Poly(glycerol-phosphate) alpha-glucosyltransferase (rxn10193_c), EC 2.4.1.52
   45 UDP-glucose + Prenol-45n teichoic acid ⇌ 45 UDP + Prenol-45n teichoic acid-glucose substituted  (cytosol)
   Genes: 1423830_._3_._peg_._1795 or 1423830_._3_._peg_._1796

239. D-alanine-poly(phosphoribitol) ligase (rxn10191_c), EC 6.1.1.13
   45 ATP + 45 D-Alanine + Prenol-45n teichoic acid → 45 PPi + 45 AMP + 90 H+ + Prenol-45n teichoic acid-alanine substituted  (cytosol)
   Genes: 1423830_._3_._peg_._2289 and 1423830_._3_._peg_._2291 and 1423830_._3_._peg_._2292

240. anteisoheptadecanoyl-UDP-glucosyltransferase (monoglucosyl) (rxn10284_c)
   UDP-glucose + 1,2-Dianteisoheptadecanoyl-sn-glycerol → UDP + Monoglucosyl-1,2 dianteisoheptadecanoylglycerol  (cytosol)

241. anteisoheptadecanoyl-UDP-glucosyltransferase (diglucosyl) (rxn10275_c)
   UDP-glucose + Monoglucosyl-1,2 dianteisoheptadecanoylglycerol → UDP + Diglucosyl-1,2 dianteisoheptadecanoylglycerol  (cytosol)

242. anteisoheptadecanoyl-lipoteichoic acid synthesis (n=24), linked, unsubstituted (rxn10293_c), EC 2.7.8.12
   24 CDPglycerol + Diglucosyl-1,2 dianteisoheptadecanoylglycerol → 24 CMP + 24 H+ + Anteisoheptadecanoyllipoteichoic acid (n=24), linked, unsubstituted  (cytosol)

243. anteisoheptadecanoyl-lipoteichoic acid synthesis (n=24), linked, glucose substituted (rxn10302_c), EC 2.4.1.52
   24 UDP-glucose + Anteisoheptadecanoyllipoteichoic acid (n=24), linked, unsubstituted ⇌ 24 UDP + Anteisoheptadecanoyllipoteichoic acid (n=24), linked, glucose substituted  (cytosol)
   Genes: 1423830_._3_._peg_._1795 or 1423830_._3_._peg_._1796

244. anteisoheptadecanoyl-lipoteichoic acid synthesis (n=24), unlinked, D-alanine substituted (rxn10320_c)
   24 ATP + 24 D-Alanine + Anteisoheptadecanoyllipoteichoic acid (n=24), linked, unsubstituted → 24 PPi + 24 AMP + 48 H+ + Anteisoheptadecanoyllipoteichoic acid (n=24), linked, D-alanine substituted  (cytosol)
   Genes: 1423830_._3_._peg_._2289

245. anteisoheptadecanoyl-lipoteichoic acid synthesis (n=24), linked, N-acetylglucosamine substituted (rxn10311_c), EC 2.7.8.-
   24 UDP-N-acetylglucosamine + Anteisoheptadecanoyllipoteichoic acid (n=24), linked, unsubstituted → 24 UDP + Anteisoheptadecanoyllipoteichoic acid (n=24), linked, N-acetyl-D-glucosamine  (cytosol)

246. 2-octaprenylphenol hydroxylase (rxn12225_c)
   O2 + 2 2-Octaprenylphenol → 2 2-Octaprenyl-6-hydroxyphenol  (cytosol)

247. Lysophospholipase L2 (2-acylglycerophosphoglycerol, n-C18:0) (rxn08850_c), EC 3.1.1.5
   H+ + ocdca + Glycerophosphoglycerol → H2O + 2-Acyl-sn-glycero-3-phosphoglycerol octadecanoyl  (cytosol)

248. Phospholipase A1 (phosphatidylglycerol, n-C18:0) (periplasm) (rxn09142_c), EC 3.1.1.32
   H+ + ocdca + 2-Acyl-sn-glycero-3-phosphoglycerol octadecanoyl → H2O + Phosphatidylglycerol dioctadecanoyl  (cytosol)

249. stearoyl-cardiolipin synthase (rxn10336_c)
   2 Phosphatidylglycerol dioctadecanoyl → Glycerol + Stearoylcardiolipin (B. subtilis)  (cytosol)

250. 2-octaprenyl-6-methoxyphenol hydroxylase (rxn12224_c)
   O2 + 2-Octaprenyl-6-methoxyphenol → H2O + 2-Octaprenyl-6-methoxy-1,4-benzoquinone  (cytosol)

251. stearoyl-UDP-glucosyltransferase (monoglucosyl) (rxn10282_c)
   UDP-glucose + 1,2-Diacyl-sn-glycerol dioctadecanoyl → UDP + Monoglucosyl-1,2 distearoylglycerol  (cytosol)

252. stearoyl-UDP-glucosyltransferase (diglucosyl) (rxn10273_c)
   UDP-glucose + Monoglucosyl-1,2 distearoylglycerol → UDP + Diglucosyl-1,2 distearoylglycerol  (cytosol)

253. stearoyl-lipoteichoic acid synthesis (n=24), linked, unsubstituted (rxn10291_c), EC 2.7.8.12
   24 CDPglycerol + Diglucosyl-1,2 distearoylglycerol → 24 CMP + 24 H+ + Stearoyllipoteichoic acid (n=24), linked, unsubstituted  (cytosol)

254. stearoyl-lipoteichoic acid synthesis (n=24), linked, glucose substituted (rxn10300_c), EC 2.4.1.52
   24 UDP-glucose + Stearoyllipoteichoic acid (n=24), linked, unsubstituted ⇌ 24 UDP + Stearoyllipoteichoic acid (n=24), linked, glucose substituted  (cytosol)
   Genes: 1423830_._3_._peg_._1795 or 1423830_._3_._peg_._1796

255. stearoyl-lipoteichoic acid synthesis (n=24), unlinked, D-alanine substituted (rxn10318_c)
   24 ATP + 24 D-Alanine + Stearoyllipoteichoic acid (n=24), linked, unsubstituted → 24 PPi + 24 AMP + 48 H+ + Stearoyllipoteichoic acid (n=24), linked, D-alanine substituted  (cytosol)
   Genes: 1423830_._3_._peg_._2289

256. stearoyl-lipoteichoic acid synthesis (n=24), linked, N-acetylglucosamine substituted (rxn10309_c), EC 2.7.8.-
   24 UDP-N-acetylglucosamine + Stearoyllipoteichoic acid (n=24), linked, unsubstituted → 24 UDP + Stearoyllipoteichoic acid (n=24), linked, N-acetyl-D-glucosamine  (cytosol)

257. L-Serine hydro-lyase (adding homocysteine) (rxn00953_c), EC 4.2.1.22
   L-Serine + Homocysteine ⇌ H2O + Cystathionine  (cytosol)
   Genes: 1423830_._3_._peg_._727 or 1423830_._3_._peg_._727

258. Cystathionine L-homocysteine-lyase (deaminating) (rxn00950_c), EC 4.4.1.8
   H2O + Cystathionine → NH3 + Pyruvate + Homocysteine  (cytosol)
   Genes: 1423830_._3_._peg_._1800

259. Methyltransferase (rxn11944_c), EC 2.1.1.-
   S-Adenosyl-L-methionine + Tetrahydropteroyltri-L-glutamate → S-Adenosyl-homocysteine + H+ + 5-Methyltetrahydropteroyltri-L-glutamate  (cytosol)
   Genes: 1423830_._3_._peg_._360

260. S-adenosylmethione:2-demthylmenaquinone methyltransferase (menaquinone 7) (rxn13661_c)
   S-Adenosyl-homocysteine + H+ + Menaquinone 7 → S-Adenosyl-L-methionine + 2dmmq7  (cytosol)

261. 1,4-dihydroxy-2-naphthoate octaprenyltransferase (rxn05267_c)
   NADH + CO2 + PPi + H+ + 2dmmq7 → NAD + 1-4-Dihydroxy-2-naphthoate + all-trans-Heptaprenyl diphosphate  (cytosol)

262. biotin-carboxyl-carrier-protein:carbon-dioxide ligase (ADP-forming) (rxn06672_c), EC 6.3.4.14
   ATP + H2CO3 + Holo-[carboxylase] ⇌ ADP + Phosphate + H+ + Carboxybiotin-carboxyl-carrier protein  (cytosol)
   Genes: 1423830_._3_._peg_._929 and 1423830_._3_._peg_._931

263. Acetyl-CoA:carbon-dioxide ligase (ADP-forming) (rxn06673_c), EC 6.4.1.2
   Acetyl-CoA + Carboxybiotin-carboxyl-carrier protein → Malonyl-CoA + Holo-[carboxylase]  (cytosol)
   Genes: 1423830_._3_._peg_._932 and 1423830_._3_._peg_._933

264. glycogen synthase (ADPGlc) (rxn08615_c), EC 2.4.1.21
   ADPglucose + glycogen(n-1) ⇌ ADP + Glycogen  (cytosol)
   Genes: 1423830_._3_._peg_._1192

265. 1,4-alpha-glucan-branching enzyme (rxn05740_c)
   Phosphate + Glycogen ⇌ Glucose-1-phosphate + glycogen(n-1)  (cytosol)
   Genes: 1423830_._3_._peg_._1193